Path2Models BMID000000142078: genome-scale metabolic model of Dehalococcoides mccartyi BTF08
Generated automatically from KEGG and MetaCyc with the SuBliMinaL Toolbox for the Path2Models project (PMID 24180668). The file also holds 550 placeholder transport steps without genes, one for each metabolite, which are not listed.

The model has 480 reactions, 1043 metabolites and 283 genes. Metabolites by compartment: intracellular 506, extracellular 504, biomass 33.
The model assigns no subsystems; reactions are grouped by the KEGG pathway of their KEGG reaction, so a group may be only a fragment of its pathway. Arrows are two-way because the pipeline did not curate directions.

Subsystems (reactions, genes):
- Purine metabolism: 61, 39
- Pyrimidine metabolism: 37, 31
- Fatty acid biosynthesis: 33, 6
- Phenylalanine, tyrosine and tryptophan biosynthesis: 29, 23
- Glycolysis / Gluconeogenesis: 28, 20
- Valine, leucine and isoleucine biosynthesis: 23, 10
- Aminoacyl-tRNA biosynthesis: 22, 25
- Arginine and proline metabolism: 21, 14
- Pyruvate metabolism: 20, 17
- Methane metabolism: 18, 22
- Pantothenate and CoA biosynthesis: 18, 13
- Alanine, aspartate and glutamate metabolism: 16, 13
- Porphyrin and chlorophyll metabolism: 16, 11
- Pentose phosphate pathway: 14, 9
- Carbon fixation pathways in prokaryotes: 14, 21
- Nicotinate and nicotinamide metabolism: 14, 8
- Carbon fixation in photosynthetic organisms: 13, 9
- Glycine, serine and threonine metabolism: 13, 13
- One carbon pool by folate: 13, 8
- Terpenoid backbone biosynthesis: 13, 10
- Folate biosynthesis: 12, 5
- Citrate cycle (TCA cycle): 11, 11
- Cysteine and methionine metabolism: 11, 13
- Lysine biosynthesis: 11, 9
- Reactions with no subsystem: 10, 18
- Fructose and mannose metabolism: 9, 6
- Amino sugar and nucleotide sugar metabolism: 9, 5
- Riboflavin metabolism: 9, 5
- Glyoxylate and dicarboxylate metabolism: 8, 9
- Valine, leucine and isoleucine degradation: 8, 6
- Biotin metabolism: 8, 4
- Galactose metabolism: 7, 3
- Ubiquinone and other terpenoid-quinone biosynthesis: 7, 6
- Histidine metabolism: 7, 9
- Nitrogen metabolism: 6, 4
- Biosynthesis of unsaturated fatty acids: 5, 5
- Propanoate metabolism: 5, 7
- Phenylalanine metabolism: 5, 4
- Glycerophospholipid metabolism: 5, 7
- Thiamine metabolism: 5, 4
- C5-Branched dibasic acid metabolism: 4, 5
- Starch and sucrose metabolism: 3, 2
- Butanoate metabolism: 3, 6
- Glucosinolate biosynthesis: 3, 1
- Tryptophan metabolism: 3, 1
- Tyrosine metabolism: 3, 2
- Selenocompound metabolism: 3, 2
- Glutathione metabolism: 3, 2
- Streptomycin biosynthesis: 3, 3
- D-Glutamine and D-glutamate metabolism: 3, 3
- Inositol phosphate metabolism: 2, 2
- Pentose and glucuronate interconversions: 2, 2
- Sulfur metabolism: 2, 2
- Tropane, piperidine and pyridine alkaloid biosynthesis: 2, 2
- Novobiocin biosynthesis: 2, 3
- Isoquinoline alkaloid biosynthesis: 2, 2
- beta-Alanine metabolism: 2, 2
- Vitamin B6 metabolism: 2, 3
- Cyanoamino acid metabolism: 1, 1
- Benzoxazinoid biosynthesis: 1, 1
- Butirosin and neomycin biosynthesis: 1, 1
- Polyketide sugar unit biosynthesis: 1, 1
- Glycerolipid metabolism: 1, 4
- Nitrotoluene degradation: 1, 7
- D-Alanine metabolism: 1, 1
- Peptidoglycan biosynthesis: 1, 1
- Fatty acid elongation: 1, 2
- Fatty acid degradation: 1, 2
- Zeatin biosynthesis: 1, 1
- Taurine and hypotaurine metabolism: 1, 1
- Biosynthesis of ansamycins: 1, 1
- Aminobenzoate degradation: 1, 1

Biomass reaction BIOMASS_REACTION: glycine + L-tyrosine zwitterion + L-aspartate(1-) + L-lysinium(1+) + L-threonine zwitterion + L-isoleucine zwitterion + L-leucine zwitterion + L-valine zwitterion + L-argininium(1+) + L-asparagine zwitterion + glutamate(1-) + L-glutamine zwitterion + L-proline + L-histidine zwitterion + L-alanine zwitterion + L-serine + L-cysteine zwitterion + L-methionine zwitterion + L-phenylalanine + L-tryptophan zwitterion + AMP + GMP(3-) + CMP + UMP(2-) + dAMP + dGMP(2-) + dCMP(2-) + dTMP + glycogen + ATP => ADP + phosphate + biomass